AGORA2 Escherichia coli H489, a genome-scale metabolic model of Escherichia coli H489: subsystems with one or two reactions

Zeatin biosynthesis
- ATP + Dimethylallyl diphosphate + H+ <-> Isopentenyladenosine-5-triphosphate + Diphosphate in the cytosol. 2-Isopentenyl-diphosphate:ATP delta2-isopentenyltransferase, encoded by WP_000764731.1 or ERGG_RS10755 or ERGG_RS01845.
- ADP + Dimethylallyl diphosphate + H+ <-> Isopnetenyladenosine-5-diphosphate + Diphosphate in the cytosol. 2-Isopentenyl-diphosphate:ADP delta2-isopentenyltransferase, encoded by ERGG_RS01845 or ERGG_RS10755 or WP_000764731.1.

Toluene degradation
- (Hydroxymethylphenyl)succinyl-CoA + NAD+ <-> Benzoylsuccinyl-CoA + H+ + NADH in the cytosol. (3S)-3-Hydroxyacyl-CoA:NAD+ oxidoreductase, encoded by ERGG_RS12370 or ERGG_RS00960.
- 4-Methylmuconolactone <-> 3-Methylmuconolactone in the cytosol. 4-Carboxymethyl-4-methylbut-2-en-1,4-olide methylmutase, encoded by WP_001295318.1.

Carbon fixation pathways in prokaryotes
- 3-hydroxypropanoyl-CoA(4-) <-> H2O + acryloyl-CoA(4-) in the cytosol. 3-Hydroxypropionyl-CoA hydro-lyase, encoded by (ERGG_RS00960 or ERGG_RS12370) or (WP_001069467.1 or ERGG_RS14915).

Glycine, serine and threonine metabolism
- 2-Aminobut-2-enoate + H2O <-> 2-Oxobutanoate + Ammonium in the cytosol. 2-Aminobut-2-enoate aminohydrolase (spontaneous), encoded by ERGG_RS14590.

Ether lipid metabolism
- Acyl coenzyme A + 1-Alkenylglycerophosphocholine <-> Choline plasmalogen + CoA + H+ in the cytosol. Acyl-CoA:1-O-alk-1-enyl-glycero-3-phosphocholine 2-O-acyltransferase, encoded by WP_001213837.1.

Atrazine degradation
- Biuret + H2O <-> Allophanate + Ammonium in the cytosol. biuret amidohydrolase, encoded by WP_000114981.1 or ERGG_RS03280.
- Biuret + H2O + H+ <-> CO2 + Ammonium + Urea in the cytosol. Biuret amidohydrolase, encoded by WP_000114981.1 or ERGG_RS03280.

C5-branched dibasic acid metabolism
- (3S)-Citryl-CoA <-> Acetyl-CoA + H+ + Oxaloacetate in the cytosol. (3S)-citryl-CoA oxaloacetate-lyase (acetyl-CoA-forming), encoded by ERGG_RS18485 or WP_000478709.1.

Oxidative phosphorylation
- 2 Ferrocytochrome C + Hydrogen peroxide + 2 H+ -> 2 Ferricytochrome c + 2 H2O in the cytosol. Cytochrome c peroxidase (EC 1.11.1.5), encoded by WP_000784827.1.
- H2O + Diphosphate -> H+ + 2 phosphate in the cytosol. Inorganic Diphosphatase (EC 3.6.1.1), encoded by (WP_000055072.1 or ERGG_RS06880) or WP_000917138.1.

Biosynthesis of siderophore group nonribosomal peptides
- H2O + Isochorismate -> 2,3-Dihydro-2,3-dihydroxybenzoate + Pyruvate in the cytosol. isochorismatase (EC 3.3.2.1), encoded by ERGG_RS20885 or (ERGG_RS01065 or WP_001007155.1 or WP_000891621.1).
- 2,3-Dihydro-2,3-dihydroxybenzoate + NAD+ <-> 2,3-Dihydroxybenzoate + H+ + NADH in the cytosol. 2,3-dihydro-2,3-dihydroxybenzoate dehydrogenase (EC 1.3.1.28), encoded by ERGG_RS20880.

Polyketide sugar unit biosynthesis
- CDP-4-dehydro-3-6-dideoxy-D-glucose + H2O + NAD+ <-> CDP-4-dehydro-6-deoxy-D-glucose + H+ + NADH in the cytosol. CDP-4-dehydro-3,6-dideoxy-D-glucose:NAD+ 3-oxydoreductase, encoded by WP_000643325.1 or WP_000667062.1.
- CDP-4-dehydro-3-6-dideoxy-D-glucose + H2O + NADP+ <-> CDP-4-dehydro-6-deoxy-D-glucose + H+ + NADPH in the cytosol. CDP-4-dehydro-3,6-dideoxy-D-glucose:NADP+ 3-oxydoreductase, encoded by WP_000667062.1 or WP_000643325.1.

Nicotine degradation
- 2,3-Dimethylmalate <-> Propionate + Pyruvate in the cytosol. 2,3-Dimethylmalate pyruvate-lyase, encoded by WP_000639996.1.
- Methylitaconate <-> 2,3-Dimethylmaleate in the cytosol. Methylitaconate delta2-delta3-isomerase, encoded by WP_000151583.1.

Diterpenoid biosynthesis
- 2-Oxoglutarate + Gibberellin A9 + O2 <-> CO2 + Gibberellin A4 + Succinate in the cytosol. (Gibberellin-9),2-oxoglutarate:oxygen oxidoreductase (3beta-hydroxylating), encoded by WP_000004024.1.
- 2-Oxoglutarate + Gibberellin 20 + O2 -> CO2 + Gibberellin 1 + Succinate in the cytosol. (Gibberellin-20),2-oxoglutarate:oxygen oxidoreductase (3beta-hydroxylating), encoded by WP_000004024.1.

Heparan sulfate degradation
- H2O + Lactulose -> D-Fructose + D-Galactose in the cytosol. B-galactosidase (Lactulose), encoded by 656404.3.106_12.peg.

tRNA Charging
- L-Glutamyl-tRNA(Glu) + H+ + NADPH -> L-Glutamate 1-semialdehyde + NADP+ + tRNA (Glu) in the cytosol. glutamyl-tRNA reductase (EC 1.2.1.70), encoded by WP_001295619.1 or ERGG_RS18025.
- ATP + L-glutamate + tRNA (Glu) -> AMP + L-Glutamyl-tRNA(Glu) + Diphosphate in the cytosol. Glutamyl-tRNA synthetase (EC 6.1.1.17), encoded by ERGG_RS12140.

Glycosphingolipid metabolism
- gibberellin A1(1-) + H2O -> GA2 + D-Galactose in the cytosol. Beta-Galactosidase (EC 3.2.1.23), encoded by WP_000177906.1 or ERGG_RS22090.

Arachidonic acid metabolism
- 5(S)-HPETE(1-) + 2 Reduced glutathione -> 5(S)-HETE + Oxidized glutathione + H2O in the cytosol. Glutathione Peroxidase (EC 1.11.1.9), encoded by ERGG_RS15605 or WP_001154168.1.

Bile acid synthesis
- 3a,7a-Dihydroxy-5b-24-oxocholestanoyl-CoA + CoA -> chenodeoxycholoyl coenzyme a + Propanoyl-CoA in the cytosol. Propanoyl Coenzyme A C-Acyltransferase cytosolic, encoded by ERGG_RS22100 or WP_001320653.1.
- NAD+ + 5beta-cholestane-3alpha,7alpha,26-triol <-> H+ + NADH + 3alpha,7alpha-dihydroxy-5beta-cholestan-26-al in the cytosol. Alcohol Dehydrogenase Bile Acid Biosynthesis, encoded by WP_000645220.1 or ERGG_RS17870 or WP_032160740.1 or WP_000061766.1 or ERGG_RS06680 or ERGG_RS02640 or ERGG_RS22175.

Taurine and hypotaurine metabolism
- L-cysteate(1-) + H+ -> CO2 + Taurine in the cytosol. 3-Sulfoalanine Carboxy-Lyase (EC 4.1.1.15, 4.1.1.29), encoded by WP_000978651.1 or WP_001300904.1.
- L-arginine + Taurine <-> Ornithine + Taurocyamine in the cytosol. L-arginine:taurine amidinotransferase, encoded by WP_000130189.1 or ERGG_RS19805 or ERGG_RS02515 or ERGG_RS06065 or ERGG_RS11880.

Histone phosphorylation
- Protein serine <-> [Protein]-D-serine in the cytosol. [Protein]-L-serine epimerase, encoded by WP_000201820.1 or ERGG_RS02615.
- ATP + Protein histidine -> ADP + H+ + Protein N-pros-phosphohistidine in the cytosol. ATP:protein-L-histidine N(pi)-phosphotransferase, encoded by ERGG_RS12600 or WP_000095707.1 or ERGG_RS10525.

Limonene and pinene degradation
- cis-2-Methyl-5-isopropylhexa-2,5-dienal + H2O + NAD+ <-> cis-2-Methyl-5-isopropylhexa-2,5-dienoic acid + 2 H+ + NADH in the cytosol. cis-2-Methyl-5-isopropylhexa-2,5-dienal dehydrogenase, encoded by ERGG_RS04025 or WP_000799969.1.
- H2O + NAD+ + trans-2-Methyl-5-isopropylhexa-2,5-dienal <-> 2 H+ + NADH + trans-2-Methyl-5-isopropylhexa-2,5-dienoic acid in the cytosol. trans-2-Methyl-5-isopropylhexa-2,5-dienal dehydrogenase, encoded by ERGG_RS04025 or WP_000799969.1.

Naphthalene degradation
- 2-Methylnaphthalene + Fumarate -> Naphthyl-2-methyl-succinic acid in the cytosol. Spore photoproduct lyase (EC 4.1.99.-), encoded by WP_001076997.1.
- Naphthyl-2-methyl-succinic acid + Succinyl-CoA <-> Naphthyl-2-methyl-succinyl-CoA + Succinate in the cytosol. Acetyl-CoA:acetoacetyl-CoA transferase, alpha subunit (EC 2.8.3.8) (EC 2.8.3.-), encoded by (ERGG_RS12955 or ERGG_RS15685) and (ERGG_RS15685 or ERGG_RS12960).

D-Arginine and D-ornithine metabolism
- Ornithine <-> D-ornithinium(1+) in the cytosol. Ornithine racemase, encoded by ERGG_RS00960 or ERGG_RS12370.

Cyanoamino acid metabolism
- (Z)-Phenylacetaldehyde oxime <-> Benzyl cyanide + H2O in the cytosol. (Z)-phenylacetaldehyde-oxime hydro-lyase, encoded by ERGG_RS07760 or ERGG_RS18130.

CoA catabolism
- H2O + pantetheine -> cysteaminium + (R)-Pantothenate in the cytosol. (R)-Pantetheine Amidohydrolase (EC 3.5.1.92), encoded by WP_000368506.1 or ERGG_RS15450.
- N-[(R)-pantothenoyl]-L-cysteinate + ATP <-> N-((R)-4-Phosphopantothenoyl)-L-cysteine + ADP + H+ in the cytosol. ATP:Pantothenate 4-Phosphotransferase (EC 2.7.1.33), encoded by ERGG_RS00570.

Lipoate metabolism
- ATP + Lipoate <-> lipoyl-AMP(1-) + Diphosphate in the cytosol. RE1944 (EC 2.3.1.65), encoded by ERGG_RS06180 or ERGG_RS06175.

Carbon fixation in photosynthetic organisms
- H2O + Sedoheptulose 1,7-bisphosphate -> phosphate + Sedoheptulose 7-phosphate in the cytosol. Sedoheptulose 1,7-bisphosphate 1-phosphohydrolase, encoded by ERGG_RS14070.

Isoquinoline alkaloid biosynthesis
- S-Adenosyl-L-methionine + Phospholipid olefinic fatty acid <-> S-Adenosyl-L-homocysteine + H+ + Phospholipid methylene fatty acid in the cytosol. S-Adenosyl-L-methionine:unsaturated-phospholipid methyltransferase, encoded by ERGG_RS01015.

Selenoamino acid metabolism
- H2O + Se-Adenosylselenohomocysteine -> Adenosine + Selenohomocysteine in the cytosol. Se-Adenosylselenohomocysteine Hydrolase (EC 3.3.1.1), encoded by WP_000891621.1 or WP_001007155.1 or ERGG_RS01065.
- ATP + H2O + Selenide -> AMP + phosphate + Selenophosphate in the cytosol. Selenophosphate Synthase (EC 2.7.9.3), encoded by ERGG_RS15350 or (WP_000371928.1 or WP_024186264.1).